One subsystem of m9-EX_fru_e10.0Context_Model (extrevaro/e-merlin), a genome-scale metabolic model of Escherichia coli str. K-12 substr. MG1655: 8 reactions and 11 genes.
The model file names no subsystems; reactions are grouped by the subsystem or pathway that their identifiers have in BiGG, VMH, KEGG or MetaCyc, so a group may be only a fragment of its pathway.

reaction | equation | compartment | EC | gene rule | PMID
Alanine racemase | L-Alanine ⇌ D-Alanine | cytosol | 5.1.1.1 | dadX [b1190] or alr [b4053] | -
D-Amino acid dehydrogenase | D-Alanine + FAD + H2O → FADH2 + Ammonium + Pyruvate | cytosol | 1.4.99.1 | dadA [b1189] | -
L-alanine transaminase | 2-Oxoglutarate + L-Alanine ⇌ L-Glutamate + Pyruvate | cytosol | 2.6.1.2 | alaA [b2290] or alaC [b2379] | -
Aspartate transaminase | 2-Oxoglutarate + L-Aspartate ⇌ L-Glutamate + Oxaloacetate | cytosol | 2.6.1.1 | aspC [b0928] | -
L-asparaginase | L-Asparagine + H2O → L-Aspartate + Ammonium | periplasm | 3.5.1.1, 3.5.1.38, 3.5.5.4 | ansB [b2957] | -
L-asparaginase | L-Asparagine + H2O → L-Aspartate + Ammonium | cytosol | 3.5.1.1, 3.5.1.38, 3.5.5.4 | iaaA [b0828] or ansA [b1767] | -
Asparagine synthetase | L-Aspartate + ATP C10H12N5O13P3 + Ammonium → AMP C10H12N5O7P + L-Asparagine + H+ + Diphosphate | cytosol | 6.3.1.1, 6.3.5.4 | asnA [b3744] | -
L-aspartase | L-Aspartate → Fumarate + Ammonium | cytosol | 4.3.1.1 | aspA [b4139] | -

Subsystem: Alanine and Aspartate Metabolism